One subsystem of GEM_coregene_L_vaginalis_in_MRS (Wannesvb/2025_GEMS_syncom_vagina), a genome-scale metabolic model of Limosilactobacillus vaginalis: 4 reactions and 2 genes.
The model file names no subsystems; reactions are grouped by the subsystem or pathway that their identifiers have in BiGG, VMH, KEGG or MetaCyc, so a group may be only a fragment of its pathway.

reaction | equation | compartment | EC | gene rule | PMID
Hydroxymethylpyrimidine kinase (CTP) | 4-Amino-5-hydroxymethyl-2-methylpyrimidine + CTP => 4-Amino-2-methyl-5-phosphomethylpyrimidine + CDP + H+ | cytosol | - | GCF_022775235_1_ASM2277523v1_protein_faa_WP_278808998_1 | -
Hydroxymethylpyrimidine kinase (UTP) | 4-Amino-5-hydroxymethyl-2-methylpyrimidine + UTP => 4-Amino-2-methyl-5-phosphomethylpyrimidine + H+ + UDP | cytosol | - | GCF_022775235_1_ASM2277523v1_protein_faa_WP_278808998_1 | -
Hydroxymethylpyrimidine kinase (GTP) | 4-Amino-5-hydroxymethyl-2-methylpyrimidine + GTP => 4-Amino-2-methyl-5-phosphomethylpyrimidine + GDP + H+ | cytosol | - | GCF_022775235_1_ASM2277523v1_protein_faa_WP_278808998_1 | -
Phosphopantothenate-cysteine ligase | D-4'-Phosphopantothenate + CTP + L-Cysteine => N-((R)-4-Phosphopantothenoyl)-L-cysteine + CDP + H+ + Phosphate | cytosol | 6.3.2.5 | GCF_027156125_1_ASM2715612v1_protein_faa_WP_124031899_1 | -

Subsystem: Vitamins and Cofactor Biosynthesis